blankName (saracardoso/Metabolic_Models): Transport reactions (part 4 of 21)
Organism: Homo sapiens
4034 reactions and 586 genes.

- arginine [mitochondria] + lysine [cytosol] + H+ [inner mitochondria] => arginine [cytosol] + H+ [mitochondria] + lysine [mitochondria]. MAR06300, encoded by SLC25A2. PMID 14598172. Closed in the default model.
- arginine [cytosol] + ornithine [mitochondria] + H+ [inner mitochondria] => arginine [mitochondria] + H+ [mitochondria] + ornithine [cytosol]. MAR06308, encoded by SLC25A15 or SLC25A2. PMID 14598172. Closed in the default model.
- arginine [mitochondria] + ornithine [cytosol] + H+ [inner mitochondria] => arginine [cytosol] + H+ [mitochondria] + ornithine [mitochondria]. MAR06307, encoded by SLC25A15 or SLC25A2. PMID 14598172. Closed in the default model.
- arginine [cytosol] + histidine [mitochondria] + H+ [inner mitochondria] => arginine [mitochondria] + H+ [mitochondria] + histidine [cytosol]. MAR06310, encoded by SLC25A2. PMID 14598172. Closed in the default model.
- arginine [mitochondria] + H+ [cytosol] + histidine [cytosol] => arginine [cytosol] + H+ [mitochondria] + histidine [mitochondria]. MAR06309, encoded by SLC25A2. PMID 14598172. Closed in the default model.
- arginine [cytosol] + citrulline [mitochondria] + H+ [inner mitochondria] => arginine [mitochondria] + citrulline [cytosol] + H+ [mitochondria]. MAR06312, encoded by SLC25A2. PMID 14598172. Closed in the default model.
- arginine [mitochondria] + citrulline [cytosol] + H+ [cytosol] => arginine [cytosol] + citrulline [mitochondria] + H+ [mitochondria]. MAR06311, encoded by SLC25A2. PMID 14598172. Closed in the default model.
- arginine [cytosol] + H+ [inner mitochondria] => arginine [mitochondria] + H+ [mitochondria]. MAR06323, encoded by SLC25A15 or SLC25A2. PMID 14598172, 18406340. Closed in the default model.
- arginine [mitochondria] + H+ [cytosol] => arginine [cytosol] + H+ [mitochondria]. MAR06324, encoded by SLC25A15 or SLC25A2. PMID 14598172, 8132483. Closed in the default model.
- arginine [cytosol] + H+ [mitochondria] => arginine [mitochondria] + H+ [cytosol]. Arginine Mitochondrial Transport via Ornithine Carrier (EC 4.3.2.1), encoded by SLC25A15 or SLC25A2. PMID 14598172. Closed in the default model.
- arginine [cytosol] + glutamine [extracellular] + H+ [extracellular] => arginine [extracellular] + glutamine [cytosol] + H+ [cytosol]. Transport of Glutamine by Y+Lat1 Or Y+Lat2 with Symporter of H, encoded by (SLC7A6 and SLC3A2) or (SLC7A7 and SLC3A2). PMID 11546643, 18195088.
- arginine [extracellular] + chloride [extracellular] + 2 Na+ [extracellular] => arginine [cytosol] + chloride [cytosol] + 2 Na+ [cytosol]. MAR09592, encoded by SLC6A9 or SLC6A14. Closed in the default model.
- arginine [cytosol] + histidine [extracellular] + Na+ [extracellular] => arginine [extracellular] + histidine [cytosol] + Na+ [cytosol]. Transport of L-Histidine by Y+Lat1 Or Y+Lat2 Transporters, encoded by (SLC7A6 and SLC3A2) or (SLC7A7 and SLC3A2). PMID 11546643, 18195088.
- arginine [extracellular] + chloride [extracellular] + Na+ [extracellular] => arginine [cytosol] + chloride [cytosol] + Na+ [cytosol]. Arginine Transport by B0At3, encoded by CLTRN and SLC6A18. Closed in the default model.
- arginine [cytosol] + H+ [extracellular] + histidine [extracellular] => arginine [extracellular] + H+ [cytosol] + histidine [cytosol]. Transport of Histidine by Y+Lat1 Or Y+Lat2 with Symporter of H, encoded by (SLC7A6 and SLC3A2) or (SLC7A7 and SLC3A2). PMID 11546643, 18195088.
- arginine [extracellular] + putrescine [cytosol] => arginine [cytosol] + putrescine [extracellular]. Putrescine Export via Putrescine/Arginine Exchanger (EC 3.6.3.44), encoded by SLC7A7 and SLC3A2.
- arginine [cytosol] + H+ [extracellular] + leucine [extracellular] => arginine [extracellular] + H+ [cytosol] + leucine [cytosol]. Transport of Leucine by Y+Lat1 Or Y+Lat2 with Symporter of H, encoded by (SLC7A6 and SLC3A2) or (SLC7A7 and SLC3A2). PMID 11546643, 18195088.
- arginine [extracellular] + N1-acetylspermidine [cytosol] => arginine [cytosol] + N1-acetylspermidine [extracellular]. Transport by Y+Lat-2 into Extracellular Space, encoded by SLC7A6 and SLC3A2. PMID 18660501.
- arginine [cytosol] + H+ [extracellular] + methionine [extracellular] => arginine [extracellular] + H+ [cytosol] + methionine [cytosol]. Transport of Methionine by Y+Lat1 Or Y+Lat2 with Symporter of H, encoded by (SLC7A6 and SLC3A2) or (SLC7A7 and SLC3A2). PMID 11546643, 18195088.
- methionine [cytosol] => methionine [extracellular]. MAR05073, encoded by (SLC7A8 and SLC3A2) or SLC7A2 or SLC7A5 or SLC36A1 or SLC7A1 or SLC43A1 or SLC7A7 or SLC7A3 or SLC43A2. PMID 12930836, 16288981, 911815, 10049700, 10574970, 11389679, 11557028, 11564694, 12824232, 14574404. Closed in the default model.
- methionine [extracellular] + Na+ [extracellular] => methionine [cytosol] + Na+ [cytosol]. MAR05324, encoded by SLC6A15 or SLC38A1 or SLC38A2 or SLC38A4 or SLC6A19 or SLC22A5 or SLC6A14. PMID 12845534. Closed in the default model.
- glycine [cytosol] + methionine [extracellular] <=> glycine [extracellular] + methionine [cytosol]. MAR05461, encoded by SLC7A5. PMID 14770309, 14770310.
- glycine [extracellular] => glycine [cytosol]. MAR05076, encoded by (SLC7A8 and SLC3A2) or SLC7A2 or SLC7A5 or SLC36A1 or SLC7A10 or SLC7A1 or SLC43A1 or SLC7A7 or SLC6A18 or SLC7A3 or SLC43A2. PMID 12930836, 16288981, 911815, 10049700, 10574970, 11389679, 11557028, 11564694, 12824232, 14574404. Closed in the default model.
- glutamine [cytosol] + glycine [extracellular] <=> glutamine [extracellular] + glycine [cytosol]. MAR05459, encoded by SLC7A5. PMID 14770309, 14770310.
- glutamine [extracellular] + Na+ [extracellular] => glutamine [cytosol] + Na+ [cytosol]. MAR05308, encoded by SLC6A15 or SLC1A5 or SLC38A1 or SLC38A2 or SLC38A4 or SLC6A19 or SLC6A14. PMID 12845534, 10823827, 11452978, 15632147. Closed in the default model.
- glutamine [cytosol] => glutamine [extracellular]. MAR05078, encoded by (SLC7A8 and SLC3A2) or SLC7A2 or SLC7A5 or SLC36A1 or SLC7A1 or SLC43A1 or SLC7A7 or SLC7A3 or SLC43A2. PMID 12930836, 16288981, 911815, 10049700, 10574970, 11389679, 11557028, 11564694, 12824232, 14574404. Closed in the default model.
- glutamine [extracellular] + H+ [cytosol] + 2 Na+ [extracellular] => glutamine [cytosol] + H+ [extracellular] + 2 Na+ [cytosol]. MAR05310, encoded by SLC38A5 or SLC38A3. Closed in the default model.
- glutamine [cytosol] + serine [extracellular] <=> glutamine [extracellular] + serine [cytosol]. MAR05487, encoded by SLC7A5 or SLC7A10 or SLC3A2. PMID 14770309, 14770310.
- glutamine [cytosol] + methionine [extracellular] <=> glutamine [extracellular] + methionine [cytosol]. MAR05488, encoded by SLC7A5. PMID 14770309, 14770310.
- glutamine [cytosol] + tryptophan [extracellular] <=> glutamine [extracellular] + tryptophan [cytosol]. MAR05489, encoded by SLC7A5. PMID 14770309, 14770310.
- glutamine [cytosol] + phenylalanine [extracellular] <=> glutamine [extracellular] + phenylalanine [cytosol]. MAR05490, encoded by SLC7A5. PMID 14770309, 14770310.
- glutamine [cytosol] + tyrosine [extracellular] <=> glutamine [extracellular] + tyrosine [cytosol]. MAR05491, encoded by SLC7A5. PMID 14770309, 14770310.
- cysteine [cytosol] + glutamine [extracellular] <=> cysteine [extracellular] + glutamine [cytosol]. MAR05492, encoded by (SLC7A10 and SLC3A2) or (SLC7A5 and SLC3A2). PMID 14770309, 14770310.
- cysteine [extracellular] => cysteine [cytosol]. MAR05084, encoded by (SLC7A8 and SLC3A2) or SLC7A2 or SLC7A5 or SLC36A1 or SLC7A10 or SLC7A1 or SLC43A1 or SLC7A7 or SLC7A3 or SLC43A2. PMID 12930836, 16288981, 911815, 10049700, 10574970, 11389679, 11557028, 11564694, 12824232, 14574404. Closed in the default model.
- cysteine [cytosol] + glycine [extracellular] <=> cysteine [extracellular] + glycine [cytosol]. MAR05465, encoded by (SLC7A8 and SLC3A2) or SLC7A5. PMID 14770309, 14770310.
- cysteine [cytosol] + serine [extracellular] <=> cysteine [extracellular] + serine [cytosol]. MAR05504, encoded by SLC7A5. PMID 14770309, 14770310.
- cysteine [cytosol] + methionine [extracellular] <=> cysteine [extracellular] + methionine [cytosol]. MAR05515, encoded by SLC7A5. PMID 14770309, 14770310.
- cysteine [cytosol] + tryptophan [extracellular] <=> cysteine [extracellular] + tryptophan [cytosol]. MAR05525, encoded by SLC7A5. PMID 14770309, 14770310.
- cysteine [cytosol] + tyrosine [extracellular] <=> cysteine [extracellular] + tyrosine [cytosol]. MAR05542, encoded by SLC7A5. PMID 14770309, 14770310.
- cysteine [extracellular] + leucine [cytosol] => cysteine [cytosol] + leucine [extracellular]. MAR05550, encoded by SLC7A9 and SLC3A1. PMID 14770309, 14770310. Closed in the default model.
- cysteine [cytosol] + phenylalanine [extracellular] => cysteine [extracellular] + phenylalanine [cytosol]. MAR05534, encoded by SLC7A5 or ABCA1. PMID 14770309, 14770310. Closed in the default model.
- cysteine [cytosol] + proline [extracellular] <=> cysteine [extracellular] + proline [cytosol]. MAR05551, encoded by SLC7A5. PMID 14770309, 14770310.
- asparagine [cytosol] + cysteine [extracellular] <=> asparagine [extracellular] + cysteine [cytosol]. MAR05552, encoded by SLC7A5. PMID 14770309, 14770310.
- asparagine [extracellular] => asparagine [cytosol]. MAR05088, encoded by (SLC7A8 and SLC3A2) or SLC7A2 or SLC7A5 or SLC36A1 or SLC7A1 or SLC43A1 or SLC7A7 or SLC7A3 or SLC43A2. PMID 12930836, 16288981, 911815, 10049700, 10574970, 11389679, 11557028, 11564694, 12824232, 14574404. Closed in the default model.
- asparagine [cytosol] + glycine [extracellular] <=> asparagine [extracellular] + glycine [cytosol]. MAR05468, encoded by SLC7A5. PMID 14770309, 14770310.
- asparagine [extracellular] + Na+ [extracellular] => asparagine [cytosol] + Na+ [cytosol]. MAR05311, encoded by SLC6A15 or SLC38A1 or SLC38A2 or SLC38A4 or SLC6A14. PMID 12845534, 10823827, 11452978, 15632147. Closed in the default model.
- asparagine [cytosol] + glutamine [extracellular] <=> asparagine [extracellular] + glutamine [cytosol]. MAR05495, encoded by SLC7A5. PMID 14770309, 14770310.
- asparagine [extracellular] + H+ [cytosol] + 2 Na+ [extracellular] => asparagine [cytosol] + H+ [extracellular] + 2 Na+ [cytosol]. MAR05313, encoded by SLC38A5 or SLC38A3. Closed in the default model.
- asparagine [cytosol] + serine [extracellular] <=> asparagine [extracellular] + serine [cytosol]. MAR05507, encoded by SLC7A5. PMID 14770309, 14770310.
- asparagine [cytosol] + methionine [extracellular] <=> asparagine [extracellular] + methionine [cytosol]. MAR05518, encoded by SLC7A5. PMID 14770309, 14770310.
- asparagine [cytosol] + tyrosine [extracellular] <=> asparagine [extracellular] + tyrosine [cytosol]. MAR05545, encoded by SLC7A5. PMID 14770309, 14770310.
- asparagine [cytosol] + leucine [extracellular] <=> asparagine [extracellular] + leucine [cytosol]. MAR05558, encoded by SLC7A5. PMID 14770309, 14770310.
- asparagine [cytosol] + proline [extracellular] <=> asparagine [extracellular] + proline [cytosol]. MAR05563, encoded by SLC7A5. PMID 14770309, 14770310.
- asparagine [cytosol] + valine [extracellular] <=> asparagine [extracellular] + valine [cytosol]. MAR05568, encoded by SLC7A5. PMID 14770309, 14770310.
- asparagine [cytosol] + threonine [extracellular] <=> asparagine [extracellular] + threonine [cytosol]. MAR05569, encoded by SLC7A5. PMID 14770309, 14770310.
- asparagine [cytosol] + homoserine [extracellular] <=> asparagine [extracellular] + homoserine [cytosol]. MAR05570, encoded by SLC7A5. PMID 14770309, 14770310.
- asparagine [cytosol] + isoleucine [extracellular] <=> asparagine [extracellular] + isoleucine [cytosol]. MAR05571, encoded by SLC7A5. PMID 14770309, 14770310.
- asparagine [extracellular] + glycine [cytosol] + Na+ [extracellular] => asparagine [cytosol] + glycine [extracellular] + Na+ [cytosol]. MAR05752, encoded by SLC7A6. PMID 14770309, 14770310.
- asparagine [cytosol] + tryptophan [extracellular] => asparagine [extracellular] + tryptophan [cytosol]. MAR05528, encoded by SLC7A5 or ABCA1. PMID 14770309, 14770310. Closed in the default model.
- asparagine [extracellular] + glutamine [cytosol] + Na+ [extracellular] => asparagine [cytosol] + glutamine [extracellular] + Na+ [cytosol]. MAR05754, encoded by SLC7A6 or SLC1A5. PMID 14770309, 14770310.
- asparagine [cytosol] + phenylalanine [extracellular] => asparagine [extracellular] + phenylalanine [cytosol]. MAR05537, encoded by SLC7A5 or ABCA1. PMID 14770309, 14770310. Closed in the default model.
- asparagine [extracellular] + Na+ [extracellular] + serine [cytosol] => asparagine [cytosol] + Na+ [cytosol] + serine [extracellular]. MAR05755, encoded by SLC7A6 or SLC1A5. PMID 14770309, 14770310.
- asparagine [cytosol] + glycine [extracellular] + Na+ [extracellular] => asparagine [extracellular] + glycine [cytosol] + Na+ [cytosol]. MAR05597, encoded by SLC7A6 or SLC7A5. PMID 14770309, 14770310.
- asparagine [extracellular] + methionine [cytosol] + Na+ [extracellular] => asparagine [cytosol] + methionine [extracellular] + Na+ [cytosol]. MAR05756, encoded by SLC7A6. PMID 14770309, 14770310.
- asparagine [cytosol] + glutamine [extracellular] + Na+ [extracellular] => asparagine [extracellular] + glutamine [cytosol] + Na+ [cytosol]. MAR05627, encoded by SLC7A6 or SLC1A5. PMID 14770309, 14770310.
- asparagine [extracellular] + Na+ [extracellular] + tryptophan [cytosol] => asparagine [cytosol] + Na+ [cytosol] + tryptophan [extracellular]. MAR05757, encoded by SLC7A6. PMID 14770309, 14770310.
- asparagine [cytosol] + Na+ [extracellular] + serine [extracellular] => asparagine [extracellular] + Na+ [cytosol] + serine [cytosol]. MAR05642, encoded by SLC7A6 or SLC1A5. PMID 14770309, 14770310.
- asparagine [extracellular] + Na+ [extracellular] + phenylalanine [cytosol] => asparagine [cytosol] + Na+ [cytosol] + phenylalanine [extracellular]. MAR05758, encoded by SLC7A6. PMID 14770309, 14770310.
- asparagine [cytosol] + methionine [extracellular] + Na+ [extracellular] => asparagine [extracellular] + methionine [cytosol] + Na+ [cytosol]. MAR05657, encoded by SLC7A6 or SLC7A5. PMID 14770309, 14770310.
- asparagine [extracellular] + Na+ [extracellular] + tyrosine [cytosol] => asparagine [cytosol] + Na+ [cytosol] + tyrosine [extracellular]. MAR05759, encoded by SLC7A6. PMID 14770309, 14770310.
- asparagine [cytosol] + Na+ [extracellular] + tryptophan [extracellular] => asparagine [extracellular] + Na+ [cytosol] + tryptophan [cytosol]. MAR05672, encoded by SLC7A6 or SLC7A5. PMID 14770309, 14770310.
- asparagine [extracellular] + cysteine [cytosol] + Na+ [extracellular] => asparagine [cytosol] + cysteine [extracellular] + Na+ [cytosol]. MAR05760, encoded by SLC7A6 or SLC1A5. PMID 14770309, 14770310.
- asparagine [cytosol] + Na+ [extracellular] + phenylalanine [extracellular] => asparagine [extracellular] + Na+ [cytosol] + phenylalanine [cytosol]. MAR05687, encoded by SLC7A6. PMID 14770309, 14770310.
- asparagine [extracellular] + leucine [cytosol] + Na+ [extracellular] => asparagine [cytosol] + leucine [extracellular] + Na+ [cytosol]. MAR05761, encoded by SLC7A6. PMID 14770309, 14770310.
- asparagine [cytosol] + Na+ [extracellular] + tyrosine [extracellular] => asparagine [extracellular] + Na+ [cytosol] + tyrosine [cytosol]. MAR05702, encoded by SLC7A6. PMID 14770309, 14770310.
- asparagine [extracellular] + Na+ [extracellular] + proline [cytosol] => asparagine [cytosol] + Na+ [cytosol] + proline [extracellular]. MAR05762, encoded by SLC7A6. PMID 14770309, 14770310.
- asparagine [cytosol] + cysteine [extracellular] + Na+ [extracellular] => asparagine [extracellular] + cysteine [cytosol] + Na+ [cytosol]. MAR05717, encoded by SLC7A6 or SLC1A5 or SLC1A4. PMID 14770309, 14770310.
- asparagine [extracellular] + Na+ [extracellular] + valine [cytosol] => asparagine [cytosol] + Na+ [cytosol] + valine [extracellular]. MAR05763, encoded by SLC7A6. PMID 14770309, 14770310.
- asparagine [cytosol] + leucine [extracellular] + Na+ [extracellular] => asparagine [extracellular] + leucine [cytosol] + Na+ [cytosol]. MAR05732, encoded by SLC7A6. PMID 14770309, 14770310.
- asparagine [extracellular] + Na+ [extracellular] + threonine [cytosol] => asparagine [cytosol] + Na+ [cytosol] + threonine [extracellular]. MAR05764, encoded by SLC7A6 or SLC1A5. PMID 14770309, 14770310.
- asparagine [cytosol] + Na+ [extracellular] + proline [extracellular] => asparagine [extracellular] + Na+ [cytosol] + proline [cytosol]. MAR05747, encoded by SLC7A6. PMID 14770309, 14770310.
- asparagine [extracellular] + homoserine [cytosol] + Na+ [extracellular] => asparagine [cytosol] + homoserine [extracellular] + Na+ [cytosol]. MAR05765, encoded by SLC7A6. PMID 14770309, 14770310.
- asparagine [cytosol] + Na+ [extracellular] + valine [extracellular] => asparagine [extracellular] + Na+ [cytosol] + valine [cytosol]. MAR05778, encoded by SLC7A6. PMID 14770309, 14770310.
- asparagine [extracellular] + isoleucine [cytosol] + Na+ [extracellular] => asparagine [cytosol] + isoleucine [extracellular] + Na+ [cytosol]. MAR05766, encoded by SLC7A6. PMID 14770309, 14770310.
- asparagine [cytosol] + Na+ [extracellular] + threonine [extracellular] => asparagine [extracellular] + Na+ [cytosol] + threonine [cytosol]. MAR05793, encoded by SLC7A6 or SLC1A5. PMID 14770309, 14770310.
- asparagine [extracellular] + lysine [cytosol] + Na+ [extracellular] => asparagine [cytosol] + lysine [extracellular] + Na+ [cytosol]. MAR05882, encoded by SLC7A6. PMID 14770309, 14770310.
- asparagine [cytosol] + homoserine [extracellular] + Na+ [extracellular] => asparagine [extracellular] + homoserine [cytosol] + Na+ [cytosol]. MAR05808, encoded by SLC7A6. PMID 14770309, 14770310.
- asparagine [extracellular] + Na+ [extracellular] + ornithine [cytosol] => asparagine [cytosol] + Na+ [cytosol] + ornithine [extracellular]. MAR05884, encoded by SLC7A6. PMID 14770309, 14770310.
- asparagine [cytosol] + isoleucine [extracellular] + Na+ [extracellular] => asparagine [extracellular] + isoleucine [cytosol] + Na+ [cytosol]. MAR05823, encoded by SLC7A6. PMID 14770309, 14770310.
- asparagine [extracellular] + histidine [cytosol] + Na+ [extracellular] => asparagine [cytosol] + histidine [extracellular] + Na+ [cytosol]. MAR05885, encoded by SLC7A6. PMID 14770309, 14770310.
- asparagine [cytosol] + lysine [extracellular] => asparagine [extracellular] + lysine [cytosol]. MAR05918, encoded by SLC7A9 and SLC7A6 and SLC3A1. PMID 14770309, 14770310.
- asparagine [extracellular] + citrulline [cytosol] + Na+ [extracellular] => asparagine [cytosol] + citrulline [extracellular] + Na+ [cytosol]. MAR05886, encoded by SLC7A6. PMID 14770309, 14770310.
- asparagine [cytosol] + ornithine [extracellular] => asparagine [extracellular] + ornithine [cytosol]. MAR05950, encoded by SLC7A9 and SLC7A6 and SLC3A1. PMID 14770309, 14770310.
- asparagine [extracellular] + H+ [cytosol] + Na+ [extracellular] => asparagine [cytosol] + H+ [extracellular] + Na+ [cytosol]. MAR06382, encoded by SLC38A5 or SLC38A1 or SLC38A2 or SLC38A4 or SLC6A14. PMID 12845534. Closed in the default model.
- asparagine [cytosol] + histidine [extracellular] => asparagine [extracellular] + histidine [cytosol]. MAR05966, encoded by SLC7A9 and SLC7A6 and SLC3A1. PMID 14770309, 14770310.
- asparagine [extracellular] + chloride [extracellular] + 2 Na+ [extracellular] => asparagine [cytosol] + chloride [cytosol] + 2 Na+ [cytosol]. Transport of L-Asparagine by Atb0 Transporter, encoded by SLC6A14. PMID 18195088. Closed in the default model.
- asparagine [cytosol] + citrulline [extracellular] => asparagine [extracellular] + citrulline [cytosol]. MAR05982, encoded by SLC7A9 and SLC7A6 and SLC3A1. PMID 14770309, 14770310.
- asparagine [extracellular] + chloride [extracellular] + Na+ [extracellular] => asparagine [cytosol] + chloride [cytosol] + Na+ [cytosol]. Asparagine Transport by B0At3, encoded by CLTRN and SLC6A18. Closed in the default model.
- asparagine [cytosol] => asparagine [mitochondria]. MAR05096, no gene assigned. PMID 11452978. Closed in the default model.
- citrulline [cytosol] => citrulline [extracellular]. MAR04849, encoded by SLC7A2. PMID 14770310, 11004451, 15465786, 16082501, 17466261, 7718542, 10049700, 10072483, 10391915, 10574970, 11311135, 11389679, 11557028, 11564694, 11742812, 11827462, 12117417, 12824232, 14574404, 7690540, 9751058, 9759917, 12883891, 16288981, 1904693, 4424190, 6432599, 9868191. Closed in the default model.
- citrulline [extracellular] + H+ [extracellular] + ornithine [cytosol] => citrulline [cytosol] + H+ [cytosol] + ornithine [extracellular]. MAR04995, no gene assigned. PMID 14770309, 14770310. Closed in the default model.
- citrulline [cytosol] + lysine [extracellular] <=> citrulline [extracellular] + lysine [cytosol]. MAR05581, encoded by SLC7A6 or SLC7A5. PMID 14770309, 14770310.
- citrulline [cytosol] + histidine [extracellular] <=> citrulline [extracellular] + histidine [cytosol]. MAR05586, encoded by SLC7A6 or SLC7A5. PMID 14770309, 14770310.
- citrulline [extracellular] + glycine [cytosol] => citrulline [cytosol] + glycine [extracellular]. MAR05971, encoded by SLC7A9 and SLC7A6 and SLC3A1. PMID 14770309, 14770310.
- citrulline [cytosol] + glycine [extracellular] + Na+ [extracellular] => citrulline [extracellular] + glycine [cytosol] + Na+ [cytosol]. MAR05831, encoded by SLC7A6. PMID 14770309, 14770310.
- citrulline [extracellular] + glutamine [cytosol] => citrulline [cytosol] + glutamine [extracellular]. MAR05973, encoded by SLC7A9 and SLC7A6 and SLC3A1. PMID 14770309, 14770310.
- citrulline [cytosol] + glutamine [extracellular] + Na+ [extracellular] => citrulline [extracellular] + glutamine [cytosol] + Na+ [cytosol]. MAR05841, encoded by SLC7A6. PMID 14770309, 14770310.
- citrulline [extracellular] + serine [cytosol] => citrulline [cytosol] + serine [extracellular]. MAR05974, encoded by SLC7A9 and SLC7A6 and SLC3A1. PMID 14770309, 14770310.
- citrulline [cytosol] + Na+ [extracellular] + serine [extracellular] => citrulline [extracellular] + Na+ [cytosol] + serine [cytosol]. MAR05846, encoded by SLC7A6. PMID 14770309, 14770310.
- citrulline [extracellular] + methionine [cytosol] => citrulline [cytosol] + methionine [extracellular]. MAR05975, encoded by SLC7A9 and SLC7A6 and SLC3A1. PMID 14770309, 14770310.
- citrulline [cytosol] + methionine [extracellular] + Na+ [extracellular] => citrulline [extracellular] + methionine [cytosol] + Na+ [cytosol]. MAR05851, encoded by SLC7A6. PMID 14770309, 14770310.
- citrulline [extracellular] + tryptophan [cytosol] => citrulline [cytosol] + tryptophan [extracellular]. MAR05976, encoded by SLC7A9 and SLC7A6 and SLC3A1. PMID 14770309, 14770310.
- citrulline [cytosol] + Na+ [extracellular] + tryptophan [extracellular] => citrulline [extracellular] + Na+ [cytosol] + tryptophan [cytosol]. MAR05856, encoded by SLC7A6. PMID 14770309, 14770310.
- citrulline [extracellular] + phenylalanine [cytosol] => citrulline [cytosol] + phenylalanine [extracellular]. MAR05977, encoded by SLC7A9 and SLC7A6 and SLC3A1. PMID 14770309, 14770310.
- citrulline [cytosol] + Na+ [extracellular] + phenylalanine [extracellular] => citrulline [extracellular] + Na+ [cytosol] + phenylalanine [cytosol]. MAR05861, encoded by SLC7A6. PMID 14770309, 14770310.
- citrulline [extracellular] + tyrosine [cytosol] => citrulline [cytosol] + tyrosine [extracellular]. MAR05978, encoded by SLC7A9 and SLC7A6 and SLC3A1. PMID 14770309, 14770310.
- citrulline [cytosol] + Na+ [extracellular] + tyrosine [extracellular] => citrulline [extracellular] + Na+ [cytosol] + tyrosine [cytosol]. MAR05866, encoded by SLC7A6. PMID 14770309, 14770310.
- citrulline [extracellular] + cysteine [cytosol] => citrulline [cytosol] + cysteine [extracellular]. MAR05979, encoded by SLC7A9 and SLC7A6 and SLC3A1. PMID 14770309, 14770310.
- citrulline [cytosol] + cysteine [extracellular] + Na+ [extracellular] => citrulline [extracellular] + cysteine [cytosol] + Na+ [cytosol]. MAR05871, encoded by SLC7A6. PMID 14770309, 14770310.
- citrulline [extracellular] + leucine [cytosol] => citrulline [cytosol] + leucine [extracellular]. MAR05980, encoded by SLC7A9 and SLC7A6 and SLC3A1. PMID 14770309, 14770310.
- citrulline [cytosol] + leucine [extracellular] + Na+ [extracellular] => citrulline [extracellular] + leucine [cytosol] + Na+ [cytosol]. MAR05876, encoded by SLC7A6. PMID 14770309, 14770310.
- citrulline [extracellular] + proline [cytosol] => citrulline [cytosol] + proline [extracellular]. MAR05981, encoded by SLC7A9 and SLC7A6 and SLC3A1. PMID 14770309, 14770310.
- citrulline [cytosol] + Na+ [extracellular] + proline [extracellular] => citrulline [extracellular] + Na+ [cytosol] + proline [cytosol]. MAR05881, encoded by SLC7A6. PMID 14770309, 14770310.
- citrulline [extracellular] + valine [cytosol] => citrulline [cytosol] + valine [extracellular]. MAR05983, encoded by SLC7A9 and SLC7A6 and SLC3A1. PMID 14770309, 14770310.
- citrulline [cytosol] + Na+ [extracellular] + valine [extracellular] => citrulline [extracellular] + Na+ [cytosol] + valine [cytosol]. MAR05891, encoded by SLC7A6. PMID 14770309, 14770310.
- citrulline [extracellular] + threonine [cytosol] => citrulline [cytosol] + threonine [extracellular]. MAR05984, encoded by SLC7A9 and SLC7A6 and SLC3A1. PMID 14770309, 14770310.
- citrulline [cytosol] + Na+ [extracellular] + threonine [extracellular] => citrulline [extracellular] + Na+ [cytosol] + threonine [cytosol]. MAR05896, encoded by SLC7A6. PMID 14770309, 14770310.
- citrulline [extracellular] + homoserine [cytosol] => citrulline [cytosol] + homoserine [extracellular]. MAR05985, encoded by SLC7A9 and SLC7A6 and SLC3A1. PMID 14770309, 14770310.
- citrulline [cytosol] + homoserine [extracellular] + Na+ [extracellular] => citrulline [extracellular] + homoserine [cytosol] + Na+ [cytosol]. MAR05901, encoded by SLC7A6. PMID 14770309, 14770310.
- citrulline [extracellular] + isoleucine [cytosol] => citrulline [cytosol] + isoleucine [extracellular]. MAR05986, encoded by SLC7A9 and SLC7A6 and SLC3A1. PMID 14770309, 14770310.
- citrulline [cytosol] + isoleucine [extracellular] + Na+ [extracellular] => citrulline [extracellular] + isoleucine [cytosol] + Na+ [cytosol]. MAR05906, encoded by SLC7A6. PMID 14770309, 14770310.
- isoleucine [cytosol] => isoleucine [extracellular]. MAR05092, encoded by (SLC7A8 and SLC3A2) or SLC7A2 or SLC7A5 or SLC36A1 or SLC7A1 or SLC43A1 or SLC7A7 or SLC7A3 or SLC43A2. PMID 12930836, 16288981, 911815, 10049700, 10574970, 11389679, 11557028, 11564694, 12824232, 14574404. Closed in the default model.
- isoleucine [extracellular] + Na+ [extracellular] => isoleucine [cytosol] + Na+ [cytosol]. MAR05316, encoded by SLC6A15 or SLC6A19 or SLC6A14. PMID 12930836, 17322374. Closed in the default model.
- glycine [cytosol] + isoleucine [extracellular] <=> glycine [extracellular] + isoleucine [cytosol]. MAR05472, encoded by SLC7A5. PMID 14770309, 14770310.
- glycine [extracellular] + Na+ [extracellular] => glycine [cytosol] + Na+ [cytosol]. MAR05320, encoded by SLC38A1 or SLC38A2 or SLC38A4 or SLC6A19 or SLC6A14. PMID 12845534, 10823827, 11452978, 15632147. Closed in the default model.
- glycine [cytosol] + serine [extracellular] <=> glycine [extracellular] + serine [cytosol]. MAR05460, encoded by SLC7A5 or SLC7A10 or SLC3A2. PMID 14770309, 14770310.
- glycine [cytosol] + tryptophan [extracellular] <=> glycine [extracellular] + tryptophan [cytosol]. MAR05462, encoded by SLC7A5. PMID 14770309, 14770310.
- glycine [cytosol] + phenylalanine [extracellular] <=> glycine [extracellular] + phenylalanine [cytosol]. MAR05463, encoded by SLC7A5. PMID 14770309, 14770310.
- glycine [cytosol] + tyrosine [extracellular] <=> glycine [extracellular] + tyrosine [cytosol]. MAR05464, encoded by SLC7A5. PMID 14770309, 14770310.
- glycine [cytosol] + leucine [extracellular] <=> glycine [extracellular] + leucine [cytosol]. MAR05466, encoded by SLC7A5. PMID 14770309, 14770310.
- glycine [cytosol] + proline [extracellular] <=> glycine [extracellular] + proline [cytosol]. MAR05467, encoded by SLC7A5. PMID 14770309, 14770310.
- glycine [cytosol] + valine [extracellular] <=> glycine [extracellular] + valine [cytosol]. MAR05469, encoded by SLC7A5. PMID 14770309, 14770310.
- glycine [cytosol] + threonine [extracellular] <=> glycine [extracellular] + threonine [cytosol]. MAR05470, encoded by SLC7A5 or SLC7A10 or SLC3A2. PMID 14770309, 14770310.
- glycine [cytosol] + homoserine [extracellular] <=> glycine [extracellular] + homoserine [cytosol]. MAR05471, encoded by SLC7A5. PMID 14770309, 14770310.
- glutamine [cytosol] + glycine [extracellular] + Na+ [extracellular] => glutamine [extracellular] + glycine [cytosol] + Na+ [cytosol]. MAR05588, encoded by SLC7A6 or SLC7A5. PMID 14770309, 14770310.
- glutamine [cytosol] + leucine [extracellular] <=> glutamine [extracellular] + leucine [cytosol]. MAR05493, encoded by SLC7A5. PMID 14770309, 14770310.
- glutamine [cytosol] + proline [extracellular] <=> glutamine [extracellular] + proline [cytosol]. MAR05494, encoded by SLC7A5. PMID 14770309, 14770310.
- glutamine [cytosol] + valine [extracellular] <=> glutamine [extracellular] + valine [cytosol]. MAR05496, encoded by SLC7A5. PMID 14770309, 14770310.
- glutamine [cytosol] + threonine [extracellular] <=> glutamine [extracellular] + threonine [cytosol]. MAR05497, encoded by SLC7A5 or SLC7A10 or SLC3A2. PMID 14770309, 14770310.
- glutamine [cytosol] + homoserine [extracellular] <=> glutamine [extracellular] + homoserine [cytosol]. MAR05498, encoded by SLC7A5. PMID 14770309, 14770310.
- glutamine [cytosol] + isoleucine [extracellular] <=> glutamine [extracellular] + isoleucine [cytosol]. MAR05499, encoded by SLC7A5. PMID 14770309, 14770310.
- glutamine [extracellular] + glycine [cytosol] + Na+ [extracellular] => glutamine [cytosol] + glycine [extracellular] + Na+ [cytosol]. MAR05617, encoded by SLC7A6 or SLC7A5. PMID 14770309, 14770310.
- glutamine [cytosol] + Na+ [extracellular] + serine [extracellular] => glutamine [extracellular] + Na+ [cytosol] + serine [cytosol]. MAR05634, encoded by SLC7A6 or SLC1A5. PMID 14770309, 14770310.
- glutamine [extracellular] + Na+ [extracellular] + serine [cytosol] => glutamine [cytosol] + Na+ [cytosol] + serine [extracellular]. MAR05619, encoded by SLC7A6 or SLC1A5. PMID 14770309, 14770310.
- glutamine [cytosol] + methionine [extracellular] + Na+ [extracellular] => glutamine [extracellular] + methionine [cytosol] + Na+ [cytosol]. MAR05649, encoded by SLC7A6 or SLC7A5. PMID 14770309, 14770310.
- glutamine [extracellular] + methionine [cytosol] + Na+ [extracellular] => glutamine [cytosol] + methionine [extracellular] + Na+ [cytosol]. MAR05620, encoded by SLC7A6 or SLC7A5. PMID 14770309, 14770310.
- glutamine [cytosol] + Na+ [extracellular] + tryptophan [extracellular] => glutamine [extracellular] + Na+ [cytosol] + tryptophan [cytosol]. MAR05664, encoded by SLC7A6 or SLC7A5. PMID 14770309, 14770310.
- glutamine [extracellular] + Na+ [extracellular] + tryptophan [cytosol] => glutamine [cytosol] + Na+ [cytosol] + tryptophan [extracellular]. MAR05621, encoded by SLC7A6 or SLC7A5. PMID 14770309, 14770310.
- glutamine [cytosol] + Na+ [extracellular] + phenylalanine [extracellular] => glutamine [extracellular] + Na+ [cytosol] + phenylalanine [cytosol]. MAR05679, encoded by SLC7A6. PMID 14770309, 14770310.
- glutamine [extracellular] + Na+ [extracellular] + phenylalanine [cytosol] => glutamine [cytosol] + Na+ [cytosol] + phenylalanine [extracellular]. MAR05622, encoded by SLC7A6 or SLC7A5. PMID 14770309, 14770310.
- glutamine [cytosol] + Na+ [extracellular] + tyrosine [extracellular] => glutamine [extracellular] + Na+ [cytosol] + tyrosine [cytosol]. MAR05694, encoded by SLC7A6. PMID 14770309, 14770310.
- glutamine [extracellular] + Na+ [extracellular] + tyrosine [cytosol] => glutamine [cytosol] + Na+ [cytosol] + tyrosine [extracellular]. MAR05623, encoded by SLC7A6 or SLC7A5. PMID 14770309, 14770310.
- cysteine [extracellular] + glutamine [cytosol] + Na+ [extracellular] => cysteine [cytosol] + glutamine [extracellular] + Na+ [cytosol]. MAR05709, encoded by SLC7A6 or SLC1A5 or SLC1A4. PMID 14770309, 14770310.
- cysteine [cytosol] + valine [extracellular] <=> cysteine [extracellular] + valine [cytosol]. MAR05553, encoded by SLC7A5. PMID 14770309, 14770310.
- cysteine [cytosol] + threonine [extracellular] <=> cysteine [extracellular] + threonine [cytosol]. MAR05554, encoded by SLC7A5. PMID 14770309, 14770310.
- cysteine [cytosol] + homoserine [extracellular] <=> cysteine [extracellular] + homoserine [cytosol]. MAR05555, encoded by SLC7A5. PMID 14770309, 14770310.
- cysteine [cytosol] + isoleucine [extracellular] <=> cysteine [extracellular] + isoleucine [cytosol]. MAR05556, encoded by SLC7A5. PMID 14770309, 14770310.
- cysteine [extracellular] + glycine [cytosol] + Na+ [extracellular] => cysteine [cytosol] + glycine [extracellular] + Na+ [cytosol]. MAR05707, encoded by SLC7A6. PMID 14770309, 14770310.
- cysteine [cytosol] + glycine [extracellular] + Na+ [extracellular] => cysteine [extracellular] + glycine [cytosol] + Na+ [cytosol]. MAR05594, encoded by SLC7A6 or SLC7A5. PMID 14770309, 14770310.
- cysteine [extracellular] + Na+ [extracellular] + serine [cytosol] => cysteine [cytosol] + Na+ [cytosol] + serine [extracellular]. MAR05710, encoded by SLC7A6 or SLC1A5 or SLC1A4. PMID 14770309, 14770310.
- cysteine [cytosol] + glutamine [extracellular] + Na+ [extracellular] => cysteine [extracellular] + glutamine [cytosol] + Na+ [cytosol]. MAR05624, encoded by SLC7A6 or SLC1A5. PMID 14770309, 14770310.
- cysteine [extracellular] + methionine [cytosol] + Na+ [extracellular] => cysteine [cytosol] + methionine [extracellular] + Na+ [cytosol]. MAR05711, encoded by SLC7A6. PMID 14770309, 14770310.
- cysteine [cytosol] + Na+ [extracellular] + serine [extracellular] => cysteine [extracellular] + Na+ [cytosol] + serine [cytosol]. MAR05639, encoded by SLC7A6 or SLC1A5 or SLC1A4. PMID 14770309, 14770310.
- cysteine [extracellular] + Na+ [extracellular] + tryptophan [cytosol] => cysteine [cytosol] + Na+ [cytosol] + tryptophan [extracellular]. MAR05712, encoded by SLC7A6. PMID 14770309, 14770310.
- cysteine [cytosol] + methionine [extracellular] + Na+ [extracellular] => cysteine [extracellular] + methionine [cytosol] + Na+ [cytosol]. MAR05654, encoded by SLC7A6 or SLC7A5. PMID 14770309, 14770310.
- cysteine [extracellular] + Na+ [extracellular] + phenylalanine [cytosol] => cysteine [cytosol] + Na+ [cytosol] + phenylalanine [extracellular]. MAR05713, encoded by SLC7A6. PMID 14770309, 14770310.
- cysteine [cytosol] + Na+ [extracellular] + tryptophan [extracellular] => cysteine [extracellular] + Na+ [cytosol] + tryptophan [cytosol]. MAR05669, encoded by SLC7A6 or SLC7A5. PMID 14770309, 14770310.
- cysteine [extracellular] + Na+ [extracellular] + tyrosine [cytosol] => cysteine [cytosol] + Na+ [cytosol] + tyrosine [extracellular]. MAR05714, encoded by SLC7A6. PMID 14770309, 14770310.
- cysteine [cytosol] + Na+ [extracellular] + phenylalanine [extracellular] => cysteine [extracellular] + Na+ [cytosol] + phenylalanine [cytosol]. MAR05684, encoded by SLC7A6. PMID 14770309, 14770310.
- cysteine [extracellular] + leucine [cytosol] + Na+ [extracellular] => cysteine [cytosol] + leucine [extracellular] + Na+ [cytosol]. MAR05715, encoded by SLC7A6. PMID 14770309, 14770310.
- cysteine [cytosol] + Na+ [extracellular] + tyrosine [extracellular] => cysteine [extracellular] + Na+ [cytosol] + tyrosine [cytosol]. MAR05699, encoded by SLC7A6. PMID 14770309, 14770310.
- cysteine [extracellular] + Na+ [extracellular] + proline [cytosol] => cysteine [cytosol] + Na+ [cytosol] + proline [extracellular]. MAR05716, encoded by SLC7A6. PMID 14770309, 14770310.
- cysteine [cytosol] + leucine [extracellular] + Na+ [extracellular] => cysteine [extracellular] + leucine [cytosol] + Na+ [cytosol]. MAR05730, encoded by SLC7A6. PMID 14770309, 14770310.
- cysteine [extracellular] + Na+ [extracellular] + valine [cytosol] => cysteine [cytosol] + Na+ [cytosol] + valine [extracellular]. MAR05718, encoded by SLC7A6. PMID 14770309, 14770310.
- cysteine [cytosol] + Na+ [extracellular] + proline [extracellular] => cysteine [extracellular] + Na+ [cytosol] + proline [cytosol]. MAR05745, encoded by SLC7A6. PMID 14770309, 14770310.
- cysteine [extracellular] + Na+ [extracellular] + threonine [cytosol] => cysteine [cytosol] + Na+ [cytosol] + threonine [extracellular]. MAR05719, encoded by SLC7A6 or SLC1A5 or SLC1A4 or SLC7A11. PMID 14770309, 14770310. Closed in the default model.
- cysteine [cytosol] + Na+ [extracellular] + valine [extracellular] => cysteine [extracellular] + Na+ [cytosol] + valine [cytosol]. MAR05775, encoded by SLC7A6. PMID 14770309, 14770310.
- cysteine [extracellular] + homoserine [cytosol] + Na+ [extracellular] => cysteine [cytosol] + homoserine [extracellular] + Na+ [cytosol]. MAR05720, encoded by SLC7A6. PMID 14770309, 14770310.
- cysteine [cytosol] + Na+ [extracellular] + threonine [extracellular] => cysteine [extracellular] + Na+ [cytosol] + threonine [cytosol]. MAR05790, encoded by SLC7A6 or SLC1A5 or SLC1A4. PMID 14770309, 14770310.
- cysteine [extracellular] + isoleucine [cytosol] + Na+ [extracellular] => cysteine [cytosol] + isoleucine [extracellular] + Na+ [cytosol]. MAR05721, encoded by SLC7A6. PMID 14770309, 14770310.
- cysteine [cytosol] + homoserine [extracellular] + Na+ [extracellular] => cysteine [extracellular] + homoserine [cytosol] + Na+ [cytosol]. MAR05805, encoded by SLC7A6. PMID 14770309, 14770310.
- cysteine [extracellular] + lysine [cytosol] + Na+ [extracellular] => cysteine [cytosol] + lysine [extracellular] + Na+ [cytosol]. MAR05867, encoded by SLC7A6. PMID 14770309, 14770310.
- cysteine [cytosol] + isoleucine [extracellular] + Na+ [extracellular] => cysteine [extracellular] + isoleucine [cytosol] + Na+ [cytosol]. MAR05820, encoded by SLC7A6. PMID 14770309, 14770310.
- cysteine [extracellular] + Na+ [extracellular] + ornithine [cytosol] => cysteine [cytosol] + Na+ [cytosol] + ornithine [extracellular]. MAR05869, encoded by SLC7A6. PMID 14770309, 14770310.